fatty acid beta-oxidation VI (peroxisome) in an organism or community that the file does not name
Subsystem of 378_genome (pavan-kumar-s/community_modelling), a genome-scale metabolic model of an organism or community that the file does not name. It holds 5 reactions and 1 gene.

- H+ + O2 + strcoa => H2O2 + (2E)-Octadecenoyl-CoA in the cytosol. acyl-CoA oxidase (octadecanoyl-CoA), peroxisomal (EC 1.3.3.6), encoded by NODE_2_231397_232440.
- O2 + Palmitoyl-CoA => H2O2 + (2E)-Hexadecenoyl-CoA in the cytosol. acyl-CoA oxidase (hexadecanoyl-CoA), peroxisomal (EC 1.3.3.6), encoded by NODE_2_231397_232440.
- O2 + Myristoyl-CoA => H2O2 + (2E)-Tetradecenoyl-CoA in the cytosol. acyl-CoA oxidase (EC 1.3.3.6), encoded by NODE_2_231397_232440.
- O2 + Lauroyl-CoA => H2O2 + (2E)-Dodecenoyl-CoA in the cytosol. acyl-CoA oxidase (dodecanoyl-CoA), peroxisomal (EC 1.3.3.6), encoded by NODE_2_231397_232440.
- O2 + Decanoyl-CoA => H2O2 + (2E)-Decenoyl-CoA in the cytosol. acyl-CoA oxidase (decanoyl-CoA), peroxisomal (EC 1.3.3.6), encoded by NODE_2_231397_232440.